One subsystem of GCA_000011065.1 (dienerlab/2026_strain_course), a genome-scale metabolic model of an organism or community that the file does not name: 6 reactions and 2 genes.

1. 4-Coumarate:CoA ligase (AMP-forming), EC 6.2.1.12
   ATP + CoA + 4-Coumarate → H+ + AMP + PPi + 4-Coumaroyl-CoA  (cytosol)
   Genes: AE015928_1_2987

2. Caffeate:CoA ligase (AMP-forming), EC 6.2.1.12
   ATP + CoA + Caffeate → H+ + AMP + PPi + Caffeoyl-CoA  (cytosol)
   Genes: AE015928_1_2987

3. Ferulate:CoA ligase (AMP-forming), EC 6.2.1.34
   ATP + CoA + Ferulate → H+ + AMP + PPi + Feruloyl-CoA  (cytosol)
   Genes: AE015928_1_2842 or AE015928_1_2987

4. Sinapate:CoA ligase (AMP-forming), EC 6.2.1.12
   ATP + CoA + Sinapate → H+ + AMP + PPi + Sinapoyl-CoA  (cytosol)
   Genes: AE015928_1_2987

5. trans-Cinnamate:CoA ligase (AMP-forming), EC 6.2.1.12
   ATP + CoA + (E)-Cinnamate → H+ + AMP + PPi + Cinnamoyl-CoA  (cytosol)
   Genes: AE015928_1_2987

6. 4-coumarate:CoA ligase (AMP-forming), EC 6.2.1.12
   ATP + CoA + 5-Hydroxyferulate → AMP + PPi + 5-Hydroxyferuloyl-CoA  (cytosol)
   Genes: AE015928_1_2987

Genes: AE015928_1_2987, AE015928_1_2842

Subsystem: 4-coumarate degradation (anaerobic)